Riboflavin metabolism in an organism or community that the file does not name
Subsystem of EDA (YiannisVasilas/Project), a genome-scale metabolic model of an organism or community that the file does not name. It holds 3 reactions and 3 genes.
The model file names no subsystems; reactions are grouped by the subsystem or pathway that their identifiers have in BiGG, VMH, KEGG or MetaCyc, so a group may be only a fragment of its pathway.

1. diaminohydroxyphosphoribosylaminopyrimidine deaminase / 5-amino-6-(5-phosphoribosylamino)uracil reductase (AUNOR), EC 1.1.1.193
   5-Amino-6-(5'-phosphoribitylamino)uracil + NADP ⇌ 5-Amino-6-(5'-phosphoribosylamino)uracil + H + NADPH  (cytosol)
   Genes: 132_36

2. riboflavin synthase (RIBFS), EC 2.5.1.9
   2 6,7-Dimethyl-8-(1-D-ribityl)lumazine → 5-Amino-6-(1-D-ribitylamino)uracil + Riboflavin  (cytosol)
   Genes: 107_102 or 67_42

3. 5-Amino-6-(1-D-ribitylamino)uracil synthase (AUS), EC 3.1.3.-, 3.1.3.104
   5-Amino-6-(5'-phosphoribitylamino)uracil + H2O → 5-Amino-6-(1-D-ribitylamino)uracil + Orthophosphate  (cytosol)